Cardiolipin Biosynthesis CL(i-15:0/i-15:0/i-16:0/24:0) (SMP0436432, PW451739)

Organism: Homo sapiens
Category: Metabolite Pathway / Metabolic

Description:
Cardiolipin (CL) is an important component of the inner mitochondrial membrane where it constitutes about 20% of the total lipid composition. It is essential for the optimal function of numerous enzymes that are involved in mitochondrial energy metabolism (Wikipedia). Cardiolipin biosynthesis occurs mainly in the mitochondria, but there also exists an alternative synthesis route for CDP-diacylglycerol that takes place in the endoplasmic reticulum. This second route may supplement this pathway. All membrane-localized enzymes are coloured dark green in the image. First, dihydroxyacetone phosphate (or glycerone phosphate) from glycolysis is used by the cytosolic enzyme glycerol-3-phosphate dehydrogenase [NAD(+)] to synthesize sn-glycerol 3-phosphate. Second, the mitochondrial outer membrane enzyme glycerol-3-phosphate acyltransferase esterifies an acyl-group to the sn-1 position of sn-glycerol 3-phosphate to form 1-acyl-sn-glycerol 3-phosphate (lysophosphatidic acid or LPA). Third, the enzyme 1-acyl-sn-glycerol-3-phosphate acyltransferase converts LPA into phosphatidic acid (PA or 1,2-diacyl-sn-glycerol 3-phosphate) by esterifying an acyl-group to the sn-2 position of the glycerol backbone. PA is then transferred to the inner mitochondrial membrane to continue cardiolipin synthesis. Fourth, magnesium-dependent phosphatidate cytidylyltransferase catalyzes the conversion of PA into CDP-diacylglycerol. Fifth, CDP-diacylglycerol--glycerol-3-phosphate 3-phosphatidyltransferase synthesizes phosphatidylglycerophosphate (PGP). Sixth, phosphatidylglycerophosphatase and protein-tyrosine phosphatase dephosphorylates PGP to form phosphatidylglycerol (PG). Last, cardiolipin synthase catalyzes the synthesis of cardiolipin by transferring a phosphatidyl group from a second CDP-diacylglycerol to PG. It requires a divalent metal cation cofactor.

Reactions among these elements:
1. Dihydroxyacetone phosphate + NADH => Glycerol 3-phosphate + NAD; catalysed by Glycerol-3-phosphate dehydrogenase [NAD(+)], cytoplasmic (GPD1)
2. Isopentadecanoyl-CoA + Glycerol 3-phosphate => Coenzyme A + LysoPA(i-15:0/0:0); catalysed by Glycerol-3-phosphate acyltransferase

Proteins:
Glycerol-3-phosphate dehydrogenase [NAD(+)], cytoplasmic (GPD1, P21695); 1-Acyl-sn-glycerol-3-phosphate acyltransferase epsilon (AGPAT5, Q9NUQ2); Phosphatidate cytidylyltransferase 2 (CDS2, O95674); CDP-diacylglycerol--glycerol-3-phosphate 3-phosphatidyltransferase, mitochondrial (PGS1, Q32NB8); Phosphatidylglycerophosphatase and protein-tyrosine phosphatase 1 (PTPMT1, Q8WUK0); Cardiolipin synthase (CRLS1, Q9UJA2); Glycerol-3-phosphate acyltransferase

Genes in the diagram:
GPAM

Metabolites:
CDP-DG(i-15:0/i-15:0); Coenzyme A; Cytidine monophosphate; Cytidine triphosphate; Dihydroxyacetone phosphate; Glycerol 3-phosphate; Hydrogen Ion; Isopentadecanoyl-CoA; LysoPA(i-15:0/0:0); NAD; NADH; PA(i-15:0/i-15:0); PG(16:0/16:0); Phosphate; Pyrophosphate; Water

References:
PMID 16678169, PMID 21173190, PMID 22409430, PMID 18238778, PMID 16460752, PMID 24549054, PMID 7772607, PMID 14702039, PMID 17974005